arsenic detoxification (mammals) in an organism or community that the file does not name
Subsystem of YL27 (AGStecher/OMM12-Resource), a genome-scale metabolic model of an organism or community that the file does not name. It holds 11 reactions and 1 gene.

reaction | equation | compartment | EC | gene rule | PMID
Adenosine:phosphate alpha-D-ribosyltransferase | Phosphate + Adenosine ⇌ Adenine + Ribose 1-phosphate | cytosol | 2.4.2.1 | QQR08749_1 | -
Deoxyadenosine:orthophosphate ribosyltransferase | Phosphate + Deoxyadenosine ⇌ Adenine + deoxyribose-1-phosphate | cytosol | 2.4.2.1 | QQR08749_1 | -
Deoxyguanosine:orthophosphate ribosyltransferase | Phosphate + Deoxyguanosine ⇌ Guanine + deoxyribose-1-phosphate | cytosol | 2.4.2.1 | QQR08749_1 | -
guanosine:phosphate alpha-D-ribosyltransferase | Phosphate + Guanosine ⇌ Ribose 1-phosphate + Guanine | cytosol | 2.4.2.1 | QQR08749_1 | -
inosine:phosphate alpha-D-ribosyltransferase | Phosphate + Inosine ⇌ Ribose 1-phosphate + HYXN | cytosol | 2.4.2.1 | QQR08749_1 | -
Deoxyinosine:orthophosphate ribosyltransferase | Phosphate + Deoxyinosine ⇌ HYXN + deoxyribose-1-phosphate | cytosol | 2.4.2.1 | QQR08749_1 | -
deoxyuridine:orthophosphate 2-deoxy-D-ribosyltransferase | Phosphate + Deoxyuridine ⇌ Uracil + deoxyribose-1-phosphate | cytosol | 2.4.2.1 | QQR08749_1 | -
purine-nucleoside:phosphate ribosyltransferase | Phosphate + Nebularine ⇌ Ribose 1-phosphate + Purine | cytosol | 2.4.2.1 | QQR08749_1 | -
N-Ribosylnicotinamide:orthophosphate ribosyltransferase | Phosphate + N-Ribosylnicotinamide → H+ + Ribose 1-phosphate + Nicotinamide | cytosol | 2.4.2.1 | QQR08749_1 | -
Nicotinate D-ribonucleoside:orthophosphate ribosyltransferase | Phosphate + Nicotinate D-ribonucleoside → H+ + Ribose 1-phosphate + Niacin | cytosol | 2.4.2.1 | QQR08749_1 | -
Xanthosine:orthophosphate ribosyltransferase | Phosphate + Xanthosine → Ribose 1-phosphate + XAN | cytosol | 2.4.2.1 | QQR08749_1 | -